ecModel (Yeast-Species-GEMs, ec_yHMPu5000034710_Kluyveromyces_dobzhanskii_GEM): Amino sugar and nucleotide sugar metabolism
Organism: an organism that the file does not name
38 reactions and 20 genes.

1. galactokinase, EC 2.7.1.6
   ATP + D-galactose -> ADP + alpha-D-galactose 1-phosphate + H+  (cytoplasm)
   Genes: A0A0A8L9G4_9SACH

2. galactose-1-phosphate uridylyltransferase (No1)
   alpha-D-galactose 1-phosphate + H+ + UTP + 2.8144e-07 prot_A0A0A8LC82 -> diphosphate + UDP-D-galactose  (cytoplasm)
   Genes: A0A0A8LC82_9SACH

3. UDPglucose 4-epimerase (reversible), EC 5.1.3.2, 5.1.3.3
   UDP-D-galactose -> UDP-D-glucose  (cytoplasm)
   Genes: A0A0A8LBX1_9SACH

4. UDPglucose 4-epimerase, EC 5.1.3.2, 5.1.3.3
   UDP-D-glucose -> UDP-D-galactose  (cytoplasm)
   Genes: A0A0A8LBX1_9SACH

5. UDPglucose--hexose-1-phosphate uridylyltransferase (reversible) (No1)
   D-glucose 1-phosphate + UDP-D-galactose + 2.8144e-07 prot_A0A0A8LC82 -> alpha-D-galactose 1-phosphate + UDP-D-glucose  (cytoplasm)
   Genes: A0A0A8LC82_9SACH

6. UDPglucose--hexose-1-phosphate uridylyltransferase (No1)
   alpha-D-galactose 1-phosphate + UDP-D-glucose + 2.8144e-07 prot_A0A0A8LC82 -> D-glucose 1-phosphate + UDP-D-galactose  (cytoplasm)
   Genes: A0A0A8LC82_9SACH

7. phosphoglucomutase (reversible), EC 5.4.2.2
   D-glucose 1-phosphate -> D-glucose 6-phosphate  (cytoplasm)
   Genes: A0A0A8LCM3_9SACH

8. phosphoglucomutase, EC 5.4.2.2
   D-glucose 6-phosphate -> D-glucose 1-phosphate  (cytoplasm)
   Genes: A0A0A8LCM3_9SACH

9. UTP-glucose-1-phosphate uridylyltransferase (No1)
   D-glucose 1-phosphate + H+ + UTP + 6.9444e-06 prot_A0A0A8LDL4 -> diphosphate + UDP-D-glucose  (cytoplasm)
   Genes: A0A0A8LDL4_9SACH

10. UTP-glucose-1-phosphate uridylyltransferase (reversible) (No1)
   diphosphate + UDP-D-glucose + 4.3745e-05 prot_A0A0A8LDL4 -> D-glucose 1-phosphate + H+ + UTP  (cytoplasm)
   Genes: A0A0A8LDL4_9SACH

11. UDP-N-acetylglucosamine diphosphorylase, EC 2.7.7.23
   H+ + N-acetyl-alpha-D-glucosamine 1-phosphate + UTP -> diphosphate + UDP-N-acetyl-alpha-D-glucosamine  (cytoplasm)
   Genes: A0A0A8L7F6_9SACH

12. UDP-N-acetylglucosamine diphosphorylase (reversible), EC 2.7.7.23
   diphosphate + UDP-N-acetyl-alpha-D-glucosamine -> H+ + N-acetyl-alpha-D-glucosamine 1-phosphate + UTP  (cytoplasm)
   Genes: A0A0A8L7F6_9SACH

13. phosphoacetylglucosamine mutase (reversible) (No1)
   N-acetyl-alpha-D-glucosamine 1-phosphate + 9.4482e-05 prot_A0A0A8L5F2 -> N-acetyl-D-glucosamine 6-phosphate  (cytoplasm)
   Genes: A0A0A8L5F2_9SACH

14. phosphoacetylglucosamine mutase (No1)
   N-acetyl-D-glucosamine 6-phosphate + 9.4482e-05 prot_A0A0A8L5F2 -> N-acetyl-alpha-D-glucosamine 1-phosphate  (cytoplasm)
   Genes: A0A0A8L5F2_9SACH

15. N-acetylglucosamine-6-phosphate synthase (reversible) (No1)
   CoA + H+ + N-acetyl-D-glucosamine 6-phosphate + 7.3099e-06 prot_A0A0A8L600 -> acetyl-CoA + alpha-D-glucosamine 6-phosphate  (cytoplasm)
   Genes: A0A0A8L600_9SACH

16. N-acetylglucosamine-6-phosphate synthase (No1)
   acetyl-CoA + alpha-D-glucosamine 6-phosphate + 7.3099e-06 prot_A0A0A8L600 -> CoA + H+ + N-acetyl-D-glucosamine 6-phosphate  (cytoplasm)
   Genes: A0A0A8L600_9SACH

17. phosphoglucosamine mutase (reversible) (No1)
   alpha-D-glucosamine 6-phosphate + 9.4482e-05 prot_A0A0A8L5F2 -> alpha-D-glucosamine 1-phosphate  (cytoplasm)
   Genes: A0A0A8L5F2_9SACH

18. phosphoglucosamine mutase (No1)
   alpha-D-glucosamine 1-phosphate + 9.4482e-05 prot_A0A0A8L5F2 -> alpha-D-glucosamine 6-phosphate  (cytoplasm)
   Genes: A0A0A8L5F2_9SACH

19. chitin synthase (arm)
   UDP-N-acetyl-alpha-D-glucosamine -> pmet_r_0272  (cytoplasm)
   Genes: A0A0A8LDJ8_9SACH or A0A0A8L5X3_9SACH or A0A0A8L3A1_9SACH

20. chitin synthase (No1)
   pmet_r_0272 + 6.8477e-07 prot_A0A0A8LDJ8 -> chitin + H+ + UDP  (cytoplasm)
   Genes: A0A0A8LDJ8_9SACH

21. chitin deacetylase, EC 3.5.1.41
   chitin [cytoplasm] + H2O [cytoplasm] -> acetate [cytoplasm] + chitosan [cell envelope] + H+ [cytoplasm]
   Genes: A0A0A8L502_9SACH

22. chitin synthase (No2)
   pmet_r_0272 + 6.8477e-07 prot_A0A0A8L5X3 -> chitin + H+ + UDP  (cytoplasm)
   Genes: A0A0A8L5X3_9SACH

23. chitin synthase (No3)
   pmet_r_0272 + 6.8477e-07 prot_A0A0A8L3A1 -> chitin + H+ + UDP  (cytoplasm)
   Genes: A0A0A8L3A1_9SACH

24. glucose-6-phosphate isomerase (No1)
   D-glucose 6-phosphate + 2.7778e-07 prot_A0A0A8L8B4 -> D-fructose 6-phosphate  (cytoplasm)
   Genes: A0A0A8L8B4_9SACH

25. glutamine-fructose-6-phosphate transaminase, EC 2.6.1.16
   D-fructose 6-phosphate + L-glutamine -> alpha-D-glucosamine 6-phosphate + L-glutamate  (cytoplasm)
   Genes: A0A0A8LCV7_9SACH

26. glucose-6-phosphate isomerase (reversible) (No1)
   D-fructose 6-phosphate + 4.2735e-07 prot_A0A0A8L8B4 -> D-glucose 6-phosphate  (cytoplasm)
   Genes: A0A0A8L8B4_9SACH

27. mannose-6-phosphate isomerase (reversible) (No1)
   D-fructose 6-phosphate + 1.9701e-06 prot_A0A0A8L6Y3 -> D-mannose 6-phosphate  (cytoplasm)
   Genes: A0A0A8L6Y3_9SACH

28. mannose-6-phosphate isomerase (No1)
   D-mannose 6-phosphate + 1.3889e-05 prot_A0A0A8L6Y3 -> D-fructose 6-phosphate  (cytoplasm)
   Genes: A0A0A8L6Y3_9SACH

29. phosphomannomutase (reversible) (No1)
   D-mannose 6-phosphate + 2.775e-05 prot_A0A0A8L3R8 -> D-mannose 1-phosphate  (cytoplasm)
   Genes: A0A0A8L3R8_9SACH

30. mannose-1-phosphate guanylyltransferase, EC 2.7.7.13
   D-mannose 1-phosphate + GTP + H+ -> diphosphate + GDP-alpha-D-mannose  (cytoplasm)
   Genes: A0A0A8L822_9SACH

31. phosphomannomutase (No1)
   D-mannose 1-phosphate + 6.3131e-05 prot_A0A0A8L3R8 -> D-mannose 6-phosphate  (cytoplasm)
   Genes: A0A0A8L3R8_9SACH

32. hexokinase (D-fructose:ATP) (No1)
   ATP + D-fructose + 4.9781e-06 prot_A0A0A8L6Q3 -> ADP + D-fructose 6-phosphate + H+  (cytoplasm)
   Genes: A0A0A8L6Q3_9SACH

33. hexokinase (D-glucose:ATP) (arm)
   ATP + D-glucose -> pmet_r_0534  (cytoplasm)
   Genes: A0A0A8L3A2_9SACH or A0A0A8L6Q3_9SACH

34. hexokinase (D-glucose:ATP) (No1)
   pmet_r_0534 + 4.9781e-06 prot_A0A0A8L3A2 -> ADP + D-glucose 6-phosphate + H+  (cytoplasm)
   Genes: A0A0A8L3A2_9SACH

35. hexokinase (D-glucose:ATP) (No2)
   4.9781e-06 prot_A0A0A8L6Q3 + pmet_r_0534 -> ADP + D-glucose 6-phosphate + H+  (cytoplasm)
   Genes: A0A0A8L6Q3_9SACH

36. hexokinase (D-mannose:ATP) (No1)
   ATP + D-mannose + 4.9781e-06 prot_A0A0A8L6Q3 -> ADP + D-mannose 6-phosphate + H+  (cytoplasm)
   Genes: A0A0A8L6Q3_9SACH

37. phosphopentomutase, EC 5.4.2.2, 5.4.2.7
   alpha-D-ribose 1-phosphate(2-) -> ribose-5-phosphate  (cytoplasm)
   Genes: A0A0A8LCM3_9SACH or A0A0A8L5H9_9SACH

38. phosphopentomutase (reversible), EC 5.4.2.2, 5.4.2.7
   ribose-5-phosphate -> alpha-D-ribose 1-phosphate(2-)  (cytoplasm)
   Genes: A0A0A8LCM3_9SACH or A0A0A8L5H9_9SACH